Pathway: Glycine, serine and threonine metabolism - Leishmania sp. Ghana 2012 LV757
KEGG pathway leis00260
Organism: Leishmania sp. Ghana 2012 LV757 (Eukaryotes > Protists > Euglenozoa > Kinetoplasts)
Projected from a reference pathway through KEGG orthologs, so not all of it need apply to this organism.
Class: Metabolism > Amino acid metabolism

Serine is derived from 3-phospho-D-glycerate, an intermediate of glycolysis, and glycine is derived from serine. Threonine is an essential amino acid, which animals cannot synthesize. In bacteria and plants, threonine is derived from aspartate.

Glycine cleavage system (module M00621, complete in this genome)
1. Glycine + Lipoylprotein <=> [Protein]-S8-aminomethyldihydrolipoyllysine + CO2 (R03425, EC 1.4.4.2). Catalysed by glycine cleavage system P protein (glycine dehydrogenase): GH5_05000 (94180411).
2. [Protein]-S8-aminomethyldihydrolipoyllysine + Tetrahydrofolate <=> Dihydrolipoylprotein + 5,10-Methylenetetrahydrofolate + Ammonia (R04125, EC 2.1.2.10). Catalysed by glycine cleavage system T protein (aminomethyltransferase): GH5_00419 (94176064).
3. Dihydrolipoylprotein => Lipoylprotein. Dihydrolipoylprotein + NAD+ <=> Lipoylprotein + NADH + H+ (R03815, EC 1.8.1.4). Catalysed by dihydrolipoyl dehydrogenase: GH5_01626 (94177205), GH5_01643 (94177220), GH5_01656 (94177232), GH5_03317 (94178805), GH5_03755 (94179218).
4. From the substrate of step 2: Glycine + Tetrahydrofolate => Ammonia + 5,10-Methylenetetrahydrofolate. Glycine + Tetrahydrofolate + NAD+ <=> 5,10-Methylenetetrahydrofolate + Ammonia + CO2 + NADH + H+ (R01221, EC 1.4.1.27). Catalysed by glycine cleavage system P protein (glycine dehydrogenase): GH5_05000; dihydrolipoyl dehydrogenase: GH5_01626, GH5_01643, GH5_01656, GH5_03317, GH5_03755; glycine cleavage system T protein (aminomethyltransferase): GH5_00419; glycine cleavage system H protein: GH5_01276 (94176883).

Threonine biosynthesis, aspartate => homoserine => threonine (module M00018, partly present)
1. L-Aspartate => 4-Phospho-L-aspartate. Reaction R00480. No gene is listed for this step.
2. 4-Phospho-L-aspartate => L-Aspartate 4-semialdehyde. Reaction R02291. No gene is listed for this step.
3. L-Aspartate 4-semialdehyde <=> L-Homoserine. L-Homoserine + NAD+ <=> L-Aspartate 4-semialdehyde + NADH + H+ (R01773, EC 1.1.1.3). Catalysed by homoserine dehydrogenase: GH5_06459 (94181762). Alternatively: L-Homoserine + NADP+ <=> L-Aspartate 4-semialdehyde + NADPH + H+ (R01775, EC 1.1.1.3). Catalysed by homoserine dehydrogenase: GH5_06459.
4. L-Homoserine => O-Phospho-L-homoserine. ATP + L-Homoserine <=> ADP + O-Phospho-L-homoserine (R01771, EC 2.7.1.39). Catalysed by homoserine kinase: GH5_02877 (94178378).
5. O-Phospho-L-homoserine => L-Threonine. O-Phospho-L-homoserine + H2O <=> L-Threonine + Orthophosphate (R01466, EC 4.2.3.1). Catalysed by threonine synthase: GH5_05553 (94180922).

Further reactions
Glycine <=> L-Serine. 5,10-Methylenetetrahydrofolate + Glycine + H2O <=> Tetrahydrofolate + L-Serine (R00945, EC 2.1.2.1). Catalysed by glycine hydroxymethyltransferase: GH5_04125 (94179576), GH5_05655 (94181013).
L-Serine => Pyruvate. L-Serine <=> Pyruvate + Ammonia (R00220, EC 4.3.1.19). Catalysed by threonine dehydratase: GH5_07600 (94182840).
L-Serine + L-Homocysteine => L-Cystathionine. L-Serine + L-Homocysteine <=> L-Cystathionine + H2O (R01290, EC 4.2.1.22). Catalysed by cystathionine beta-synthase: GH5_06735 (94182022).
L-Threonine <=> Glycine. L-Threonine <=> Glycine + Acetaldehyde (R00751, EC 4.1.2.48). Catalysed by threonine aldolase: GH5_08513 (94183711).
Glycine <=> L-Allothreonine. L-Allothreonine <=> Glycine + Acetaldehyde (R06171, EC 4.1.2.48). Catalysed by threonine aldolase: GH5_08513.
L-Threonine => 2-Oxobutanoate. L-Threonine <=> 2-Oxobutanoate + Ammonia (R00996, EC 4.3.1.19). Catalysed by threonine dehydratase: GH5_07600.
L-Serine <=> D-Serine (R00589, EC 5.1.1.18). Catalysed by serine racemase: GH5_08121 (94183334).
L-Serine => L-Cysteine. L-Serine + Hydrogen sulfide <=> L-Cysteine + H2O (R00891, EC 4.2.1.22). Catalysed by cystathionine beta-synthase: GH5_06735.
2-Phospho-D-glycerate <=> 3-Phospho-D-glycerate (R01518, EC 5.4.2.12). Catalysed by 2,3-bisphosphoglycerate-independent phosphoglycerate mutase: GH5_00722 (94176358).

Modules complete in this genome
Glycine cleavage system (M00621)
